Cardiolipin Biosynthesis CL(i-13:0/17:0/i-17:0/i-19:0) (SMP0237319)

Organism: Homo sapiens
Category: Metabolite Pathway / Metabolic

Summary
Cardiolipin (CL) is an important component of the inner mitochondrial membrane where it constitutes about 20% of the total lipid composition. It is essential for the optimal function of numerous enzymes that are involved in mitochondrial energy metabolism (Wikipedia). Cardiolipin biosynthesis occurs mainly in the mitochondria, but there also exists an alternative synthesis route for CDP-diacylglycerol that takes place in the endoplasmic reticulum. This second route may supplement this pathway. All membrane-localized enzymes are coloured dark green in the image. First, dihydroxyacetone phosphate (or glycerone phosphate) from glycolysis is used by the cytosolic enzyme glycerol-3-phosphate dehydrogenase [NAD(+)] to synthesize sn-glycerol 3-phosphate. Second, the mitochondrial outer membrane enzyme glycerol-3-phosphate acyltransferase esterifies an acyl-group to the sn-1 position of sn-glycerol 3-phosphate to form 1-acyl-sn-glycerol 3-phosphate (lysophosphatidic acid or LPA). Third, the enzyme 1-acyl-sn-glycerol-3-phosphate acyltransferase converts LPA into phosphatidic acid (PA or 1,2-diacyl-sn-glycerol 3-phosphate) by esterifying an acyl-group to the sn-2 position of the glycerol backbone. PA is then transferred to the inner mitochondrial membrane to continue cardiolipin synthesis. Fourth, magnesium-dependent phosphatidate cytidylyltransferase catalyzes the conversion of PA into CDP-diacylglycerol. Fifth, CDP-diacylglycerol--glycerol-3-phosphate 3-phosphatidyltransferase synthesizes phosphatidylglycerophosphate (PGP). Sixth, phosphatidylglycerophosphatase and protein-tyrosine phosphatase dephosphorylates PGP to form phosphatidylglycerol (PG). Last, cardiolipin synthase catalyzes the synthesis of cardiolipin by transferring a phosphatidyl group from a second CDP-diacylglycerol to PG. It requires a divalent metal cation cofactor.

Reactions among these elements
1. Dihydroxyacetone phosphate + NADH => Glycerol 3-phosphate + NAD; catalysed by Glycerol-3-phosphate dehydrogenase [NAD(+)], cytoplasmic (GPD1)
2. Isotridecanoyl-CoA + Glycerol 3-phosphate => Coenzyme A + LysoPA(i-13:0/0:0); catalysed by Glycerol-3-phosphate acyltransferase (GPAM)

Proteins
Glycerol-3-phosphate dehydrogenase [NAD(+)], cytoplasmic (GPD1, P21695); 1-Acyl-sn-glycerol-3-phosphate acyltransferase epsilon (AGPAT5, Q9NUQ2); Phosphatidate cytidylyltransferase 2 (CDS2, O95674); CDP-diacylglycerol--glycerol-3-phosphate 3-phosphatidyltransferase, mitochondrial (PGS1, Q32NB8); Phosphatidylglycerophosphatase and protein-tyrosine phosphatase 1 (PTPMT1, Q8WUK0); Cardiolipin synthase (CRLS1, Q9UJA2); Glycerol-3-phosphate acyltransferase

Genes in the diagram
GPAM

Metabolites
CDP-DG(i-17:0/i-19:0); Coenzyme A; Cytidine monophosphate; Cytidine triphosphate; Dihydroxyacetone phosphate; Glycerol 3-phosphate; Heptadecanoyl-CoA; Hydrogen Ion; Isotridecanoyl-CoA; LysoPA(i-13:0/0:0); NAD; NADH; PG(16:0/16:0); Phosphate; Pyrophosphate; Water

References
PMID 16678169, PMID 21173190, PMID 22409430, PMID 18238778, PMID 16460752, PMID 24549054, PMID 7772607, PMID 14702039, PMID 17974005